homolactic fermentation in an organism or community that the file does not name
Subsystem of ectocyc (bioasp/meneco), a genome-scale metabolic model of an organism or community that the file does not name. It holds 8 reactions.
The model file names no subsystems; reactions are grouped by the subsystem or pathway that their identifiers have in BiGG, VMH, KEGG or MetaCyc, so a group may be only a fragment of its pathway.

1. 1,6-Diphosphofructose aldolase (F16ALDOLASE-RXN)
   fructose-1,6-bisphosphate: C6H10O12P2 <=> dihydroxyacetone phosphate: C3H5O6P + D-glyceraldehyde-3-phosphate: C3H5O6P  (CCO-CYTOSOL)

2. D-Glyceraldehyde-3-phosphate ketol-isomerase (TRIOSEPISOMERIZATION-RXN)
   D-glyceraldehyde-3-phosphate: C3H5O6P <=> dihydroxyacetone phosphate: C3H5O6P  (CCO-CYTOSOL)

3. D-Glyceraldehyde-3-phosphate:NAD+ oxidoreductase(phosphorylating) (GAPOXNPHOSPHN-RXN)
   D-glyceraldehyde-3-phosphate: C3H5O6P + phosphate: HO4P + NAD+: C21H26N7O14P2 <=> H+: H + 1,3-bisphospho-D-glycerate: C3H4O10P2 + NADH: C21H27N7O14P2  (CCO-CYTOSOL)

4. ATP:3-phospho-D-glycerate 1-phosphotransferase (PHOSGLYPHOS-RXN)
   3-phospho-D-glycerate: C3H4O7P + ATP: C10H12N5O13P3 <=> 1,3-bisphospho-D-glycerate: C3H4O10P2 + ADP: C10H12N5O10P2  (CCO-CYTOSOL)

5. ATP:pyruvate O2-phosphotransferase (PEPDEPHOS-RXN)
   H+: H + phosphoenolpyruvate: C3H2O6P + ADP: C10H12N5O10P2 => pyruvate: C3H3O3 + ATP: C10H12N5O13P3  (CCO-CYTOSOL)

6. ATP:D-glucose 6-phosphotransferase (GLUCOKIN-RXN)
   beta-D-glucose: C6H12O6 + ATP: C10H12N5O13P3 => H+: H + beta-D-glucose-6-phosphate: C6H11O9P + ADP: C10H12N5O10P2  (CCO-CYTOSOL)

7. beta-D-Glucose 6-phosphate ketol-isomerase (PGLUCISOM-RXN)
   beta-D-glucose-6-phosphate: C6H11O9P <=> D-fructose-6-phosphate: C6H11O9P  (CCO-CYTOSOL)

8. (S)-Lactate:NAD+ oxidoreductase (L-LACTATE-DEHYDROGENASE-RXN)
   pyruvate: C3H3O3 + NADH: C21H27N7O14P2 + H+: H => (S)-lactate: C3H5O3 + NAD+: C21H26N7O14P2  (CCO-CYTOSOL)